One subsystem of AGORA2 Sarcina nov ERR2230135, a genome-scale metabolic model of Sarcina nov ERR2230135, version 2.01: 23 reactions and 19 genes.

1. 4-amino-4-deoxychorismate synthase, EC 2.6.1.85
   chorismate + L-glutamine => 4-amino-4-deoxychorismate + L-glutamate  (cytosol)
   Genes: ERR2230135.contigs.RAST.CDS.2840 or ERR2230135.contigs.RAST.CDS.2631 or ERR2230135.contigs.RAST.CDS.2839

2. 4-aminobenzoate synthase, EC 4.1.3.38
   4-amino-4-deoxychorismate => 4-Aminobenzoate + proton + Pyruvate  (cytosol)
   Genes: ERR2230135.contigs.RAST.CDS.2838

3. dihydropteroate synthase, EC 2.5.1.15
   2-Amino-4-hydroxy-6-hydroxymethyl-7,8-dihydropteridine + 4-Aminobenzoate => Dihydropteroate + Water  (cytosol)
   Genes: ERR2230135.contigs.RAST.CDS.2835

4. dihydrofolate synthase, EC 6.3.2.12
   ATP + Dihydropteroate + L-glutamate => ADP + 7,8-Dihydrofolate + proton + hydrogenphosphate  (cytosol)
   Genes: ERR2230135.contigs.RAST.CDS.2031 and ERR2230135.contigs.RAST.CDS.2031

5. dihydrofolate reductase, EC 1.5.1.3
   7,8-Dihydrofolate + Nicotinamide adenine dinucleotide phosphate <=> Folate + Nicotinamide adenine dinucleotide phosphate - reduced  (cytosol)
   Genes: ERR2230135.contigs.RAST.CDS.88 or ERR2230135.contigs.RAST.CDS.2196

6. Dihydrofolate Reductase, EC 1.5.1.3
   7,8-Dihydrofolate + proton + Nicotinamide adenine dinucleotide phosphate - reduced <=> Nicotinamide adenine dinucleotide phosphate + 5,6,7,8-Tetrahydrofolate  (cytosol)
   Genes: ERR2230135.contigs.RAST.CDS.88 or ERR2230135.contigs.RAST.CDS.2196

7. TetrahydrofolateL-glutamate gamma-ligase (ADP-forming), EC 6.3.2.17
   ATP + L-glutamate + 5,6,7,8-Tetrahydrofolate => ADP + proton + hydrogenphosphate + Tetrahydrofolyl-[Glu](2)  (cytosol)
   Genes: ERR2230135.contigs.RAST.CDS.2031 and ERR2230135.contigs.RAST.CDS.2031

8. Formate-Tetrahydrofolate Ligase, EC 6.3.2.17
   ATP + Formate + 5,6,7,8-Tetrahydrofolate => 10-Formyltetrahydrofolate + ADP + hydrogenphosphate  (cytosol)
   Genes: ERR2230135.contigs.RAST.CDS.119

9. Folylpolyglutamate Synthetase (10Fthf), EC 6.3.2.17
   10-Formyltetrahydrofolate + ATP + 4 L-glutamate => 10-formyltetrahydrofolate-[Glu](5) + ADP + 3 Water + proton + hydrogenphosphate  (cytosol)
   Genes: ERR2230135.contigs.RAST.CDS.2031 and ERR2230135.contigs.RAST.CDS.2031

10. Methenyltetrahydrofolate Cyclohydrolase, EC 3.5.4.9
   Water + 5,10-Methenyltetrahydrofolate <=> 10-Formyltetrahydrofolate + proton  (cytosol)
   Genes: ERR2230135.contigs.RAST.CDS.119 or (ERR2230135.contigs.RAST.CDS.1910 and ERR2230135.contigs.RAST.CDS.1910)

11. dihydropteroate synthase, EC 2.5.1.15
   2-Amino-4-hydroxy-6-hydroxymethyl-7,8-dihydropteridine diphosphate + 4-Aminobenzoate => Dihydropteroate + Diphosphate  (cytosol)
   Genes: ERR2230135.contigs.RAST.CDS.2835

12. alkaline phosphatase (Dihydroneopterin), EC 3.1.3.1
   7,8-dihydroneopterin 3-triphosphate(4-) + 3 Water => Dihydroneopterin + 2 proton + 3 hydrogenphosphate  (cytosol)
   Genes: (ERR2230135.contigs.RAST.CDS.3222 or ERR2230135.contigs.RAST.CDS.3267) or ERR2230135.contigs.RAST.CDS.2836

13. dihydroneopterin aldolase, EC 4.1.2.25
   Dihydroneopterin => 2-Amino-4-hydroxy-6-hydroxymethyl-7,8-dihydropteridine + glycolaldehyde  (cytosol)
   Genes: ERR2230135.contigs.RAST.CDS.2834

14. 2-amino-4-hydroxy-6-hydroxymethyldihydropteridine diphosphokinase, EC 2.7.6.3
   2-Amino-4-hydroxy-6-hydroxymethyl-7,8-dihydropteridine + ATP => 2-Amino-4-hydroxy-6-hydroxymethyl-7,8-dihydropteridine diphosphate + AMP + proton  (cytosol)
   Genes: ERR2230135.contigs.RAST.CDS.2834

15. Meso-diaminopimelate D-dehydrogenase, EC 1.4.1.16
   meso-2,6-Diaminoheptanedioate + Water + Nicotinamide adenine dinucleotide phosphate <=> proton + L-2-Amino-6-oxopimelate + Nicotinamide adenine dinucleotide phosphate - reduced + Ammonium  (cytosol)
   Genes: ERR2230135.contigs.RAST.CDS.2383

16. Formiminotetrahydrofolate Cyclodeaminase (Ec 4.3.1.4), EC 3.2.1.18
   5-Formiminotetrahydrofolate + 2 proton <=> 5,10-Methenyltetrahydrofolate + Ammonium  (cytosol)
   Genes: ERR2230135.contigs.RAST.CDS.1966

17. Methylenetetrahydrofolate Dehydrogenase (NADP), EC 1.5.1.5
   5,10-Methylenetetrahydrofolate + Nicotinamide adenine dinucleotide phosphate <=> 5,10-Methenyltetrahydrofolate + Nicotinamide adenine dinucleotide phosphate - reduced  (cytosol)
   Genes: ERR2230135.contigs.RAST.CDS.1910 and ERR2230135.contigs.RAST.CDS.1910

18. 5-Formethyltetrahydrofolate Cyclo-Ligase, EC 6.3.3.2
   5-formyltetrahydrofolate(2-) + ATP => ADP + 5,10-Methenyltetrahydrofolate + hydrogenphosphate  (cytosol)
   Genes: ERR2230135.contigs.RAST.CDS.1341

19. methylenetetrahydrofolate reductase NADPH2, EC 1.5.1.20
   5-Methyltetrahydrofolate + Nicotinamide adenine dinucleotide phosphate <=> 2 proton + 5,10-Methylenetetrahydrofolate + Nicotinamide adenine dinucleotide phosphate - reduced  (cytosol)
   Genes: ERR2230135.contigs.RAST.CDS.2883

20. GTP 7, 8-8, 9-Dihydrolase, EC 3.5.4.16
   GTP + Water => Formamidopyrimidine nucleoside triphosphate  (cytosol)
   Genes: ERR2230135.contigs.RAST.CDS.2837

21. Formamidopyrimidine Nucleoside Triphosphate 7, 8-8, 9-Dihydrolase, EC 3.5.4.16
   Formamidopyrimidine nucleoside triphosphate + Water => 2,5-Diaminopyrimidine nucleoside triphosphate + Formate + proton  (cytosol)
   Genes: ERR2230135.contigs.RAST.CDS.2837

22. GTP 7, 8-8, 9-Dihydrolase, EC 3.5.4.16
   2,5-Diaminopyrimidine nucleoside triphosphate => 2,5-Diamino-6-(5-triphosphoryl-3,4-trihydroxy-2-oxopentyl)- amino-4-oxopyrimidine  (cytosol)
   Genes: ERR2230135.contigs.RAST.CDS.2837

23. 2-Amino-4-Hydroxy-6- (Erythro-1, 2, 3-Trihydroxypropyl) Dihydropteridine Triphosphate 7, 8-8, 9-Dihydrolase, EC 3.5.4.16
   7,8-dihydroneopterin 3-triphosphate(4-) + Water => 2,5-Diamino-6-(5-triphosphoryl-3,4-trihydroxy-2-oxopentyl)- amino-4-oxopyrimidine  (cytosol)
   Genes: ERR2230135.contigs.RAST.CDS.2837

Genes: ERR2230135.contigs.RAST.CDS.2838, ERR2230135.contigs.RAST.CDS.2840, ERR2230135.contigs.RAST.CDS.2631, ERR2230135.contigs.RAST.CDS.2839, ERR2230135.contigs.RAST.CDS.3222, ERR2230135.contigs.RAST.CDS.3267, ERR2230135.contigs.RAST.CDS.2836, ERR2230135.contigs.RAST.CDS.2383, ERR2230135.contigs.RAST.CDS.88, ERR2230135.contigs.RAST.CDS.2196, ERR2230135.contigs.RAST.CDS.2031, ERR2230135.contigs.RAST.CDS.2834, ERR2230135.contigs.RAST.CDS.2835, ERR2230135.contigs.RAST.CDS.1966, ERR2230135.contigs.RAST.CDS.1341, ERR2230135.contigs.RAST.CDS.119, ERR2230135.contigs.RAST.CDS.2883, ERR2230135.contigs.RAST.CDS.1910, ERR2230135.contigs.RAST.CDS.2837

Subsystem: Folate metabolism